1313.14091 (emmamglass/ProbioticsAndWomensHealth): Arginine and proline metabolism
Organism: an organism or community that the file does not name
18 reactions and 20 genes.
The model file names no subsystems; reactions are grouped by the subsystem or pathway that their identifiers have in BiGG, VMH, KEGG or MetaCyc, so a group may be only a fragment of its pathway.
Gene identifiers with a prefix, such as vei:Veis_0353, appear to be sequence matches in KEGG and can belong to other species.

1. 4-Guanidinobutanamide amidohydrolase, EC 3.5.1.4
   4-Guanidinobutanamide + H2O → 4-Guanidinobutanoate + NH3  (cytosol)
   Genes: vei:Veis_0353 or lagg:B0E33_10030 or fbt:D770_25305

2. 1-pyrroline-5-carboxylate reductase, EC 1.5.1.2
   L-Proline + NADP ⇌ 1-Pyrroline-5-carboxylate + NADPH + 2 H+  (cytosol)
   Genes: fpla:A4U99_07255 or spv:SPH_1042

3. 1-pyrroline-5-carboxylate reductase, EC 1.5.1.2
   NAD + L-Proline ⇌ NADH + 2 H+ + 1-Pyrroline-5-carboxylate  (cytosol)
   Genes: fpla:A4U99_07255 or spv:SPH_1042

4. HPROa, EC 1.5.1.2
   trans-4-Hydroxy-L-proline + NAD ⇌ 3-Hydroxy-L-1-pyrroline-5-carboxylate + NADH + 2 H+  (cytosol)
   Genes: fpla:A4U99_07255 or spv:SPH_1042

5. L-hydroxyproline dehydrogenase (NADP), EC 1.5.1.2
   NADP + trans-4-Hydroxy-L-proline ⇌ NADPH + 2 H+ + 3-Hydroxy-L-1-pyrroline-5-carboxylate  (cytosol)
   Genes: fpla:A4U99_07255 or spv:SPH_1042

6. Creatinine amidohydrolase, EC 3.5.2.10
   Creatinine + H2O ⇌ Creatine  (cytosol)
   Genes: crs:FQB35_12790

7. ARGININE-DEIMINASE-RXN, EC 3.5.3.6
   L-Arginine + H2O → Citrulline + NH3  (cytosol)
   Genes: spv:SPH_2340

8. ATP-L-glutamate 5-phosphotransferase, EC 2.7.2.11
   ATP + L-Glutamate ⇌ L-Glutamyl 5-phosphate + ADP  (cytosol)
   Genes: spv:SPH_1040

9. Glutamate-5-Semialdehyde Dehydrogenase, Glyoxysome, EC 1.2.1.41
   NADPH + H+ + L-Glutamyl 5-phosphate → L-Glutamate5-semialdehyde + NADP + Phosphate  (cytosol)
   Genes: spv:SPH_1041

10. carboxyspermidine carboxy-lyase (spermidine-forming), EC 4.1.1.-, 4.1.1.96
   (2S)-2-amino-5-[(3-aminopropyl)amino]pentanoate + H+ → CO2 + Spermidine  (cytosol)
   Genes: spv:SPH_1029

11. carboxynorspermidine carboxy-lyase (norspermidine-forming), EC 4.1.1.-, 4.1.1.96
   (2S)-2-amino-4-[(3-aminopropyl)amino]butanoate + H+ → Bis(3-aminopropyl)amine + CO2  (cytosol)
   Genes: spv:SPH_1029

12. Amino-Acid N-Acetyltransferase, EC 2.3.1.1
   Acetyl-CoA + L-Glutamate → N-Acetyl-L-glutamate + CoA + H+  (cytosol)
   Genes: scl:sce3591 or vas:GT360_16340

13. Urea-1-carboxylate amidohydrolase, EC 3.5.1.54
   Allophanate + H2O + 3 H+ → 2 CO2 + 2 NH3  (cytosol)
   Genes: ndp:E2C04_14660

14. ARGDC, EC 4.1.1.19
   L-Arginine + H+ ⇌ CO2 + Agmatine  (cytosol)
   Genes: spne:SPN034156_18690

15. AGMATINE-DEIMINASE-RXN, EC 3.5.3.12
   Agmatine + H2O → N-Carbamoylputrescine + NH3  (cytosol)
   Genes: spv:SPH_1030

16. N-Carbamoylputrescine amidohydrolase, EC 3.5.1.53
   N-Carbamoylputrescine + H2O + 2 H+ → CO2 + NH3 + Putrescine  (cytosol)
   Genes: spn:SP_0922

17. Acetyl-Coa:Putrescine N-Acetyltransferase, EC 2.3.1.57
   Acetyl-CoA + Putrescine → N-Acetylputrescine + CoA + H+  (cytosol)
   Genes: fno:Fnod_1206 or spv:SPH_1122 or fpe:Ferpe_0689

18. Carbamoyl-phosphate:L-ornithine carbamoyltransferase, EC 2.1.3.3
   Ornithine + Carbamoylphosphate → Phosphate + H+ + Citrulline  (cytosol)
   Genes: spn:SP_2150